AGORA2 Sarcina nov ERR2221248: genome-scale metabolic model of Sarcina nov ERR2221248 (version 2.01)
AGORA2 reconstructs the metabolism of human-associated microbes: drafts from KBase/ModelSEED refined with the DEMETER pipeline (Heinken et al. 2023, PMID 36658342).

The model has 1041 reactions, 964 metabolites and 605 genes. Metabolites by compartment: cytosol 850, extracellular space 114.

Subsystems (reactions, genes):
- Glycerophospholipid metabolism: 161, 23
- Exchange/demand reaction: 125, 107
- Transport, extracellular: 120, 98
- Fatty acid synthesis: 87, 8
- Nucleotide interconversion: 54, 26
- Cell wall biosynthesis: 34, 15
- Glycolysis/gluconeogenesis: 25, 23
- Vitamin B12 metabolism: 24, 13
- Pyrimidine synthesis: 23, 18
- Folate metabolism: 22, 13
- Pyruvate metabolism: 21, 20
- Peptide metabolism: 18, 7
- Starch and sucrose metabolism: 17, 11
- NAD metabolism: 16, 13
- Methionine and cysteine metabolism: 14, 16
- Terpenoid backbone biosynthesis: 14, 8
- Pentose phosphate pathway: 14, 14
- Arginine and proline metabolism: 13, 14
- Aminosugar metabolism: 13, 19
- Ubiquinone and other terpenoid-quinone biosynthesis: 13, 0
- Pyrimidine catabolism: 13, 9
- Purine synthesis: 11, 9
- Vitamin B2 metabolism: 10, 10
- Purine catabolism: 9, 10
- Valine, leucine, and isoleucine metabolism: 9, 5
- Thiamine metabolism: 9, 11
- Fatty acid oxidation: 8, 4
- CoA synthesis: 8, 6
- Inositol phosphate metabolism: 7, 6
- Alanine and aspartate metabolism: 7, 9
- Glycine, serine, alanine, and threonine metabolism: 7, 8
- Reactions with no subsystem: 7, 8
- Phenylalanine metabolism: 7, 7
- Lysine metabolism: 6, 6
- Galactose metabolism: 6, 11
- Glutamate metabolism: 6, 9
- Citric acid cycle: 5, 4
- Heme synthesis: 5, 5
- Pentose and glucuronate interconversions: 5, 4
- Vitamin B6 metabolism: 5, 2
- Fructose and mannose metabolism: 5, 6
- Propanoate metabolism: 4, 7
- Butanoate metabolism: 4, 5
- Nucleotide salvage pathway: 4, 5
- Cholesterol metabolism: 4, 4
- Glyoxylate and dicarboxylate metabolism: 4, 3
- Plant polysaccharide degradation: 4, 2
- Beta-alanine metabolism: 3, 1
- Glutathione metabolism: 3, 8
- Biotin metabolism: 3, 5
- Tetrahydrobiopterin metabolism: 3, 2
- Urea cycle: 3, 2
- Tyrosine metabolism: 2, 4
- Sulfur metabolism: 2, 3
- tRNA Charging: 2, 2
- Histidine metabolism: 2, 3
- ROS detoxification: 2, 2
- Tryptophan metabolism: 1, 1
- Miscellaneous: 1, 1
- Naphthalene degradation: 1, 1
- Oxidative phosphorylation: 1, 2
- Biosynthesis of siderophore group nonribosomal peptides: 1, 1
- Selenoamino acid metabolism: 1, 1
- Others: 1, 1
- Bile acid synthesis: 1, 0
- Unassigned: 1, 1